One subsystem of Generated by homology with MetaCyc database (JunGeng/Microbiota-D3), a genome-scale metabolic model of an organism or community that the file does not name: 3 reactions and 4 genes.

1. acetate kinase, EC 2.7.2.1
   acetate + ATP <=> acetyl phosphate + ADP  (system)
   Genes: WP_003510629.1

2. phosphate acetyltransferase;phosphotransacetylase, EC 2.3.1.8
   acetyl-CoA + phosphate <=> acetyl phosphate + CoA  (system)
   Genes: WP_003500891.1 or WP_003510627.1

3. pyruvate formate-lyase;pyruvate formate lyase, EC 2.3.1.54
   acetyl-CoA + formate <=> CoA + pyruvate  (system)
   Genes: WP_003502908.1

Genes: WP_003510629.1, WP_003502908.1, WP_003500891.1, WP_003510627.1

Subsystem: pyruvate fermentation to acetate IV